Nucleotide sugar metabolism in Escherichia coli EC4448
Subsystem of AGORA2 Escherichia coli EC4448, a genome-scale metabolic model of Escherichia coli EC4448, version 2.01. It holds 6 reactions and 10 genes.

- D-Glucose 1-phosphate + GTP + proton => GDP-glucose + Diphosphate in the cytosol. GTP:alpha-D-glucose-1-phosphate guanylyltransferase, encoded by ECEC4448_RS06135 or WP_000011613.1.
- CDP-3,6-dideoxy-D-glucose <=> CDP-3,6-dideoxy-D-mannose in the cytosol. CDP-3,6-dideoxy-D-glucose 2-epimerase, encoded by ECEC4448_RS25495.
- ADP + D-Glucose 1-phosphate + proton <=> ADP alpha-D-glucoside(2-) + hydrogenphosphate in the cytosol. ADP:glucose-1-phosphate adenylyltransferase, encoded by WP_001090366.1.
- dTTP + D-Glucose 1-phosphate + proton => dTDP-glucose(2-) + Diphosphate in the cytosol. Glucose-1-Phosphate Thymidylyltransferase (EC 2.7.7.24), encoded by WP_000676061.1 or ECEC4448_RS25510.
- dTDP-glucose(2-) => dTDP-4-dehydro-6-deoxy-alpha-D-glucose(2-) + Water in the cytosol. DTDPglucose 4, 6-Dehydratase (EC 4.2.1.46), encoded by ECEC4448_RS25505 or WP_001226597.1.
- ATP + alpha-D-Ribose 5-phosphate <=> ADP + proton + D-Ribose 1,5-bisphosphate in the cytosol. ATP:D-ribose-5-phosphate 1-phosphotransferase, encoded by ECEC4448_RS09650 or WP_000068079.1.